Pyruvate metabolism in Gordonia terrae
Subsystem of KBase model GCF_001698225.1, a genome-scale metabolic model of Gordonia terrae. It holds 11 reactions and 17 genes.
The model file names no subsystems; reactions are grouped by the subsystem or pathway that their identifiers have in BiGG, VMH, KEGG or MetaCyc, so a group may be only a fragment of its pathway.

1. (S)-lactaldehyde:NAD+ oxidoreductase, EC 1.2.1.-, 1.2.1.21, 1.2.1.22
   H2O + NAD + L-Lactaldehyde <-> NADH + 2 H+ + L-Lactate  (cytosol)
   Genes: BCM27_RS08440
   KEGG R01446

2. (S)-Lactate:ferricytochrome-c 2-oxidoreductase, EC 1.1.2.3
   2 Cytochrome c3+ + L-Lactate <-> Pyruvate + 2 H+ + 2 Cytochrome c2+  (cytosol)
   Genes: BCM27_RS08430 and BCM27_RS05965 and BCM27_RS02595 and BCM27_RS23440
   KEGG R00196

3. ATP:pyruvate,water phosphotransferase, EC 2.7.9.2
   H2O + ATP + Pyruvate -> Phosphate + AMP + Phosphoenolpyruvate + 3 H+  (cytosol)
   Genes: BCM27_RS21995 and BCM27_RS24135
   KEGG R00199

4. phosphate:oxaloacetate carboxy-lyase (adding phosphate;phosphoenolpyruvate-forming), EC 4.1.1.31
   Phosphate + Oxaloacetate + H+ <-> H2O + CO2 + Phosphoenolpyruvate  (cytosol)
   Genes: ppc [BCM27_RS12200]
   KEGG R00345

5. ATP:pyruvate,phosphate phosphotransferase, EC 2.7.9.1
   ATP + Phosphate + Pyruvate <-> PPi + AMP + Phosphoenolpyruvate + 2 H+  (cytosol)
   Genes: BCM27_RS24190 and BCM27_RS21170 and BCM27_RS22030
   KEGG R00206

6. Acetyl phosphate phosphohydrolase, EC 3.6.1.7
   H2O + Acetylphosphate -> Phosphate + Acetate + H+  (cytosol)
   Genes: BCM27_RS10780
   KEGG R00317

7. (R)-S-Lactoylglutathione hydrolase, EC 3.1.2.6
   H2O + (R)-S-Lactoylglutathione -> GSH + H+ + D-Lactate  (cytosol)
   Genes: BCM27_RS11900
   KEGG R01736

8. (R)-S-Lactoylglutathione methylglyoxal-lyase (isomerizing), EC 4.4.1.5
   (R)-S-Lactoylglutathione <-> GSH + 2-Oxopropanal  (cytosol)
   Genes: BCM27_RS04035
   KEGG R02530

9. acetyl-CoA:glyoxylate C-acetyltransferase (thioester-hydrolysing, carboxymethyl-forming), EC 2.3.3.9, 4.1.3.2
   H2O + Acetyl-CoA + Glyoxalate -> CoA + H+ + L-Malate  (cytosol)
   Genes: BCM27_RS14025
   KEGG R00472

10. (S)-Malate:(acceptor) oxidoreductase, EC 1.1.5.4
   FAD + H+ + L-Malate <-> Oxaloacetate + FADH2  (cytosol)
   Genes: mqo [BCM27_RS11050]
   KEGG R01257

11. (S)-malate:NAD+ oxidoreductase (decarboxylating), EC 1.1.1.38, 1.1.1.39
   NAD + L-Malate -> NADH + CO2 + Pyruvate  (cytosol)
   Genes: BCM27_RS03095
   KEGG R00214

Genes: mqo, BCM27_RS21995, BCM27_RS24135, ppc, BCM27_RS08430, BCM27_RS05965, BCM27_RS02595, BCM27_RS23440, BCM27_RS08440, BCM27_RS24190, BCM27_RS21170, BCM27_RS22030, BCM27_RS03095, BCM27_RS10780, BCM27_RS11900, BCM27_RS14025, BCM27_RS04035